Cardiolipin Biosynthesis CL(8:0/12:0/i-15:0/20:0) (SMP0668398)

Organism: Rattus norvegicus
Category: Metabolite Pathway / Metabolic
Propagated by homology from SMP0227400

Description:
Cardiolipin (CL) is an important component of the inner mitochondrial membrane where it constitutes about 20% of the total lipid composition. It is essential for the optimal function of numerous enzymes that are involved in mitochondrial energy metabolism (Wikipedia). Cardiolipin biosynthesis occurs mainly in the mitochondria, but there also exists an alternative synthesis route for CDP-diacylglycerol that takes place in the endoplasmic reticulum. This second route may supplement this pathway. All membrane-localized enzymes are coloured dark green in the image. First, dihydroxyacetone phosphate (or glycerone phosphate) from glycolysis is used by the cytosolic enzyme glycerol-3-phosphate dehydrogenase [NAD(+)] to synthesize sn-glycerol 3-phosphate. Second, the mitochondrial outer membrane enzyme glycerol-3-phosphate acyltransferase esterifies an acyl-group to the sn-1 position of sn-glycerol 3-phosphate to form 1-acyl-sn-glycerol 3-phosphate (lysophosphatidic acid or LPA). Third, the enzyme 1-acyl-sn-glycerol-3-phosphate acyltransferase converts LPA into phosphatidic acid (PA or 1,2-diacyl-sn-glycerol 3-phosphate) by esterifying an acyl-group to the sn-2 position of the glycerol backbone. PA is then transferred to the inner mitochondrial membrane to continue cardiolipin synthesis. Fourth, magnesium-dependent phosphatidate cytidylyltransferase catalyzes the conversion of PA into CDP-diacylglycerol. Fifth, CDP-diacylglycerol--glycerol-3-phosphate 3-phosphatidyltransferase synthesizes phosphatidylglycerophosphate (PGP). Sixth, phosphatidylglycerophosphatase and protein-tyrosine phosphatase dephosphorylates PGP to form phosphatidylglycerol (PG). Last, cardiolipin synthase catalyzes the synthesis of cardiolipin by transferring a phosphatidyl group from a second CDP-diacylglycerol to PG. It requires a divalent metal cation cofactor.

References:
PMID 15057822, PMID 22673903, PMID 15489334, PMID 15632090